Folate biosynthesis in an organism or community that the file does not name
Subsystem of 2025-01-08_Scott_draft-model-from-KBase-MSP-gapfilled (C-CoMP-STC/GEM-mit1002), a genome-scale metabolic model of an organism or community that the file does not name. It holds 15 reactions and 12 genes.
The model file names no subsystems; reactions are grouped by the subsystem or pathway that their identifiers have in BiGG, VMH, KEGG or MetaCyc, so a group may be only a fragment of its pathway.

1. 5,6,7,8-tetrahydrobiopterin:NAD+ oxidoreductase (rxn01313_c0), EC 1.6.99.7, 1.5.1.34
   NADH + H+ + Dihydrobiopterin <=> NAD + Tetrahydrobiopterin  (cytosol)
   Genes: 826_gene

2. 5,6,7,8-tetrahydrobiopterin:NADP+ oxidoreductase (rxn01314_c0), EC 1.5.1.34
   NADPH + H+ + Dihydrobiopterin <=> NADP + Tetrahydrobiopterin  (cytosol)
   Genes: 826_gene

3. 4-amino-4-deoxychorismate pyruvate-lyase (rxn03841_c0), EC 4.1.3.38
   ADC => Pyruvate + H+ + ABEE  (cytosol)
   Genes: 1667_gene

4. 2-amino-4-hydroxy-6-hydroxymethyl-7,8-dihydropteridine-diphosphate:4-aminobenzoate 2-amino-4-hydroxydihydropteridine-6-methenyltransferase (rxn02201_c0), EC 2.5.1.15
   ABEE + 2-Amino-4-hydroxy-6-hydroxymethyl-7-8-dihydropteridinediphosphate => PPi + H+ + Dihydropteroate  (cytosol)
   Genes: 1789_gene or (3572_gene and 721_gene)

5. 2-amino-4-hydroxy-6-hydroxymethyl-7,8-dihydropteridine:4-aminobenzoate 2-amino-4-hydroxydihydropteridine-6-methenyltransferase (rxn02200_c0), EC 2.5.1.15
   ABEE + 6-hydroxymethyl dihydropterin <=> H2O + Dihydropteroate  (cytosol)
   Genes: 1789_gene or (3572_gene and 721_gene)

6. GTP 8,9-hydrolase (rxn00302_c0), EC 3.5.4.16
   H2O + GTP => Formamidopyrimidine nucleoside triphosphate  (cytosol)
   Genes: 3740_gene

7. formamidopyrimidine nucleoside triphosphate amidohydrolase (rxn03419_c0), EC 3.5.4.16
   H2O + Formamidopyrimidine nucleoside triphosphate <=> Formate + H+ + 2,5-Diaminopyrimidine nucleoside triphosphate  (cytosol)
   Genes: 3740_gene

8. 2,5-Diaminopyrimidine nucleoside triphosphate mutase (rxn03421_c0), EC 3.5.4.16
   2,5-Diaminopyrimidine nucleoside triphosphate <=> 2,5-Diamino-6-(5'-triphosphoryl-3',4'-trihydroxy-2'-oxopentyl)- amino-4-oxopyrimidine  (cytosol)
   Genes: 3740_gene

9. 2-Amino-4-hydroxy-6-(erythro-1,2,3-trihydroxypropyl) dihydropteridine triphosphate hydrolase (rxn03174_c0), EC 3.5.4.16
   2,5-Diamino-6-(5'-triphosphoryl-3',4'-trihydroxy-2'-oxopentyl)- amino-4-oxopyrimidine => H2O + 7,8-Dihydroneopterin 3'-triphosphate  (cytosol)
   Genes: 3740_gene or 1893_gene

10. Dihydroneopterin triphosphate pyrophosphatase (rxn03173_c0), EC 3.6.1.-, 3.6.1.67
   H2O + 7,8-Dihydroneopterin 3'-triphosphate => PPi + 2 H+ + Dihydroneopterin phosphate  (cytosol)
   Genes: 1290_gene

11. 2-Amino-4-hydroxy-6-(erythro-1,2,3-trihydroxypropyl) dihydropteridine triphosphate phosphohydrolase (alkaline optimum) (rxn03167_c0), EC 3.1.3.1
   3 H2O + 7,8-Dihydroneopterin 3'-triphosphate => 3 Phosphate + 3 H+ + Dihydroneopterin  (cytosol)
   Genes: 3489_gene

12. 2-amino-4-hydroxy-6-(D-erythro-1,2,3-trihydroxypropyl)-7,8-dihydropteridine glycolaldehyde-lyase (rxn02504_c0), EC 4.1.2.25
   Dihydroneopterin <=> Glycolaldehyde + 6-hydroxymethyl dihydropterin  (cytosol)
   Genes: 720_gene

13. ATP:2-amino-4-hydroxy-6-hydroxymethyl-7,8-dihydropteridine 6'-pyrophosphotransferase (rxn02503_c0), EC 2.7.6.3
   ATP + 6-hydroxymethyl dihydropterin => AMP + H+ + 2-Amino-4-hydroxy-6-hydroxymethyl-7-8-dihydropteridinediphosphate  (cytosol)
   Genes: 3572_gene and 721_gene

14. 7,8-dihydroneopterin 3'-triphosphate acetaldehyde-lyase (6-carboxy-5,6,7,8-tetrahydropterin and triphosphate-forming) (rxn16806_c0), EC 4.1.2.50
   H2O + 7,8-Dihydroneopterin 3'-triphosphate <=> H+ + Acetaldehyde + Triphosphate + 2-amino-4-oxo-3,4,5,6,7,8-hexahydropteridine-6-carboxylate  (cytosol)
   Genes: 1905_gene

15. 6-carboxy-5,6,7,8-tetrahydropterin ammonia-lyase (rxn39964_c0), EC 4.3.99.3
   H+ + 2-amino-4-oxo-3,4,5,6,7,8-hexahydropteridine-6-carboxylate => NH3 + 2-amino-4-oxo-4,7-dihydro-3H-pyrrolo[2,3-d]pyrimidine-5-carboxylate  (cytosol)
   Genes: 1225_gene

Genes: 1789_gene, 3572_gene, 721_gene, 720_gene, 1290_gene, 3740_gene, 1893_gene, 3489_gene, 826_gene, 1667_gene, 1225_gene, 1905_gene